Pathway: Nucleotide metabolism - Jeongeupia sp. HS-3
KEGG pathway jes01232
Organism: Jeongeupia sp. HS-3 (Prokaryotes > Bacteria > Betaproteobacteria > Jeongeupia)
Projected from a reference pathway through KEGG orthologs, so not all of it need apply to this organism.
Class: Pathway map

[Deoxyribonucleotide biosynthesis, ADP/GDP/CDP/UDP => dATP/dGTP/dCTP/dUTP (module M00053, complete in this genome)]
1) ADP => dADP. dADP + Thioredoxin disulfide + H2O <=> Thioredoxin + ADP (R02017, EC 1.17.4.1). Catalysed by ribonucleoside-diphosphate reductase alpha chain: nrdA (JHS3_05520); ribonucleoside-diphosphate reductase beta chain: nrdB (JHS3_05550).
2) dADP <=> dATP. ATP + dADP <=> ADP + dATP (R01137, EC 2.7.4.6). Catalysed by nucleoside-diphosphate kinase: ndk (JHS3_13950).
3) New starting compound: GDP => dGDP. dGDP + Thioredoxin disulfide + H2O <=> GDP + Thioredoxin (R02019, EC 1.17.4.1). Catalysed by ribonucleoside-diphosphate reductase alpha chain: nrdA; ribonucleoside-diphosphate reductase beta chain: nrdB.
4) dGDP <=> dGTP. ATP + dGDP <=> ADP + dGTP (R01857, EC 2.7.4.6). Catalysed by nucleoside-diphosphate kinase: ndk.
5) New starting compound: CDP => dCDP. dCDP + Thioredoxin disulfide + H2O <=> Thioredoxin + CDP (R02024, EC 1.17.4.1). Catalysed by ribonucleoside-diphosphate reductase alpha chain: nrdA; ribonucleoside-diphosphate reductase beta chain: nrdB.
6) dCDP <=> dCTP. ATP + dCDP <=> ADP + dCTP (R02326, EC 2.7.4.6). Catalysed by nucleoside-diphosphate kinase: ndk.
7) New starting compound: UDP <=> dUDP. dUDP + Thioredoxin disulfide + H2O <=> Thioredoxin + UDP (R02018, EC 1.17.4.1). Catalysed by ribonucleoside-diphosphate reductase alpha chain: nrdA; ribonucleoside-diphosphate reductase beta chain: nrdB.
8) dUDP <=> dUTP. ATP + dUDP <=> ADP + dUTP (R02331, EC 2.7.4.6). Catalysed by nucleoside-diphosphate kinase: ndk.

[Pyrimidine deoxyribonucleotide biosynthesis, UDP => dTTP (module M00938, complete in this genome)]
1) UDP <=> dUDP. Reaction R02018 (nrdA, nrdB), as in step 7 of module M00053.
2) dUDP <=> dUTP. Reaction R02331 (ndk), as in step 8 of module M00053.
3) dUTP => dUMP. dUTP + H2O <=> dUMP + Diphosphate (R02100, EC 3.6.1.23). Catalysed by dUTP diphosphatase: dut (JHS3_12430).
4) dUMP => dTMP. dUMP + 5,10-Methylenetetrahydrofolate <=> Dihydrofolate + dTMP (R02101, EC 2.1.1.45). Catalysed by thymidylate synthase: JHS3_10580.
5) dTMP => dTDP. ATP + dTMP <=> ADP + dTDP (R02094, EC 2.7.4.9). Catalysed by dTMP kinase: tmk (JHS3_16170).
6) dTDP <=> dTTP. ATP + dTDP <=> ADP + dTTP (R02093, EC 2.7.4.6). Catalysed by nucleoside-diphosphate kinase: ndk.

[Guanine ribonucleotide biosynthesis, IMP => GDP,GTP (module M00050, complete in this genome)]
1) IMP => Xanthosine 5'-phosphate. IMP + NAD+ + H2O <=> Xanthosine 5'-phosphate + NADH + H+ (R01130, EC 1.1.1.205). Catalysed by IMP dehydrogenase: guaB (JHS3_14000).
2) Xanthosine 5'-phosphate => GMP. ATP + Xanthosine 5'-phosphate + Ammonia <=> AMP + Diphosphate + GMP (R01230, EC 6.3.5.2). Catalysed by GMP synthase (glutamine-hydrolysing): JHS3_07750, guaA (JHS3_16040). Alternatively: ATP + Xanthosine 5'-phosphate + L-Glutamine + H2O <=> AMP + Diphosphate + GMP + L-Glutamate (R01231, EC 6.3.5.2). Catalysed by GMP synthase (glutamine-hydrolysing): JHS3_07750, guaA.
3) GMP <=> GDP. ATP + GMP <=> ADP + GDP (R00332, EC 2.7.4.8). Catalysed by guanylate kinase: gmk (JHS3_20570).
4) GDP <=> GTP. ATP + GDP <=> ADP + GTP (R00330, EC 2.7.4.6). Catalysed by nucleoside-diphosphate kinase: ndk.

[Pyrimidine ribonucleotide biosynthesis, UMP => UDP/UTP,CDP/CTP (module M00052, complete in this genome)]
1) UMP <=> UDP. ATP + UMP <=> ADP + UDP (R00158, EC 2.7.4.22). Catalysed by uridylate kinase: pyrH (JHS3_09130).
2) UDP <=> UTP. ATP + UDP <=> ADP + UTP (R00156, EC 2.7.4.6). Catalysed by nucleoside-diphosphate kinase: ndk.
3) UTP => CTP. ATP + UTP + Ammonia <=> ADP + Orthophosphate + CTP (R00571, EC 6.3.4.2). Catalysed by CTP synthase: pyrG (JHS3_09640). Alternatively: ATP + UTP + L-Glutamine + H2O <=> ADP + Orthophosphate + CTP + L-Glutamate (R00573, EC 6.3.4.2). Catalysed by CTP synthase: pyrG.
4) CTP <=> CDP. ATP + CDP <=> ADP + CTP (R00570, EC 2.7.4.6). Catalysed by nucleoside-diphosphate kinase: ndk.

[Adenine ribonucleotide biosynthesis, IMP => ADP,ATP (module M00049, complete in this genome)]
1) IMP => N6-(1,2-Dicarboxyethyl)-AMP. GTP + IMP + L-Aspartate <=> GDP + Orthophosphate + N6-(1,2-Dicarboxyethyl)-AMP (R01135, EC 6.3.4.4). Catalysed by adenylosuccinate synthase: purA (JHS3_13800).
2) N6-(1,2-Dicarboxyethyl)-AMP => AMP. N6-(1,2-Dicarboxyethyl)-AMP <=> Fumarate + AMP (R01083, EC 4.3.2.2). Catalysed by adenylosuccinate lyase: purB (JHS3_00570).
3) AMP <=> ADP. ATP + AMP <=> 2 ADP (R00127, EC 2.7.4.3). Catalysed by adenylate kinase: adk (JHS3_00660).
4) ADP <=> ATP. ATP + NDP <=> ADP + Nucleoside triphosphate (R00331, EC 2.7.4.6). Catalysed by nucleoside-diphosphate kinase: ndk.

[Adenine ribonucleotide degradation, AMP => Urate (module M00958, partly present)]
1) AMP => IMP. Reaction R00181. No gene is listed for this step.
2) IMP => Inosine. IMP + H2O <=> Inosine + Orthophosphate (R01126, EC 3.1.3.5). Catalysed by 5'-nucleotidase: JHS3_22840; 5'-nucleotidase: JHS3_12940; 5'/3'-nucleotidase: surE (JHS3_09920).
3) From the substrate of step 1: AMP => Adenosine. AMP + H2O <=> Adenosine + Orthophosphate (R00183, EC 3.1.3.5). Catalysed by 5'-nucleotidase: JHS3_22840; 5'-nucleotidase: JHS3_12940; 5'/3'-nucleotidase: surE.
4) Adenosine => Inosine. Adenosine + H2O <=> Inosine + Ammonia (R01560, EC 3.5.4.4). Catalysed by purine-nucleoside/S-methyl-5'-thioadenosine phosphorylase / adenosine deaminase: JHS3_02080.
5) Inosine <=> Hypoxanthine. Inosine + Orthophosphate <=> Hypoxanthine + alpha-D-Ribose 1-phosphate (R01863, EC 2.4.2.1). Catalysed by purine-nucleoside/S-methyl-5'-thioadenosine phosphorylase / adenosine deaminase: JHS3_02080; purine/pyrimidine-nucleoside phosphorylase: JHS3_14730.
6) Hypoxanthine => Xanthine. Reaction R01768 or R01769. No gene is listed for this step.
7) Xanthine => Urate. Reaction R02103 or R02107. No gene is listed for this step.

[Guanine ribonucleotide degradation, GMP => Urate (module M00959, partly present)]
1) GMP => Guanosine. GMP + H2O <=> Guanosine + Orthophosphate (R01227, EC 3.1.3.5). Catalysed by 5'-nucleotidase: JHS3_22840; 5'-nucleotidase: JHS3_12940; 5'/3'-nucleotidase: surE.
2) Guanosine <=> Guanine. Guanosine + Orthophosphate <=> Guanine + alpha-D-Ribose 1-phosphate (R02147, EC 2.4.2.1). Catalysed by purine-nucleoside/S-methyl-5'-thioadenosine phosphorylase / adenosine deaminase: JHS3_02080; purine/pyrimidine-nucleoside phosphorylase: JHS3_14730.
3) Guanine => Xanthine. Reaction R01676. No gene is listed for this step.
4) Xanthine => Urate. Reaction R02103 or R02107. No gene is listed for this step.

[Further reactions]
  AMP => Adenine. AMP + H2O <=> Adenine + D-Ribose 5-phosphate (R00182, EC 3.2.2.4). Catalysed by AMP nucleosidase: amn (JHS3_23240).
  Adenine <=> AMP. AMP + Diphosphate <=> Adenine + 5-Phospho-alpha-D-ribose 1-diphosphate (R00190, EC 2.4.2.7). Catalysed by adenine phosphoribosyltransferase: apt (JHS3_07700).
  Adenine => Hypoxanthine. Adenine + H2O <=> Hypoxanthine + Ammonia (R01244, EC 3.5.4.2). Catalysed by adenine deaminase: add-2 (JHS3_25740).
  Hypoxanthine => IMP. IMP + Diphosphate <=> Hypoxanthine + 5-Phospho-alpha-D-ribose 1-diphosphate (R01132, EC 2.4.2.8). Catalysed by hypoxanthine phosphoribosyltransferase: JHS3_07710.
  GMP => IMP. IMP + Ammonia + NADP+ <=> GMP + NADPH + H+ (R01134, EC 1.7.1.7). Catalysed by GMP reductase: guaC (JHS3_01030).
  dGTP => Deoxyguanosine. dGTP + H2O <=> Deoxyguanosine + Triphosphate (R01856, EC 3.1.5.1). Catalysed by dGTPase: dgt2 (JHS3_29920).
  dGMP => Deoxyguanosine. dGMP + H2O <=> Deoxyguanosine + Orthophosphate (R01968, EC 3.1.3.5). Catalysed by 5'-nucleotidase: JHS3_22840; 5'-nucleotidase: JHS3_12940; 5'/3'-nucleotidase: surE.
  Guanine => GMP. GMP + Diphosphate <=> Guanine + 5-Phospho-alpha-D-ribose 1-diphosphate (R01229, EC 2.4.2.8). Catalysed by hypoxanthine phosphoribosyltransferase: JHS3_07710.
  dGMP <=> dGDP. ATP + dGMP <=> ADP + dGDP (R02090, EC 2.7.4.8). Catalysed by guanylate kinase: gmk.
  Uracil => UMP. UMP + Diphosphate <=> Uracil + 5-Phospho-alpha-D-ribose 1-diphosphate (R00966, EC 2.4.2.9). Catalysed by uracil phosphoribosyltransferase: upp (JHS3_14640).
  UMP => Uridine. UMP + H2O <=> Uridine + Orthophosphate (R00963, EC 3.1.3.5). Catalysed by 5'-nucleotidase: JHS3_22840; 5'-nucleotidase: JHS3_12940; 5'/3'-nucleotidase: surE.
  Uridine <=> Uracil. Uridine + Orthophosphate <=> Uracil + alpha-D-Ribose 1-phosphate (R01876, EC 2.4.2.2, 2.4.2.3). Catalysed by uridine phosphorylase: udp (JHS3_17030); purine/pyrimidine-nucleoside phosphorylase: JHS3_14730.
  CMP => Cytidine. CMP + H2O <=> Cytidine + Orthophosphate (R00511, EC 3.1.3.5). Catalysed by 5'-nucleotidase: JHS3_22840; 5'-nucleotidase: JHS3_12940; 5'/3'-nucleotidase: surE.
  CMP <=> CDP. ATP + CMP <=> ADP + CDP (R00512, EC 2.7.4.25). Catalysed by CMP/dCMP kinase: cmk (JHS3_10780).
  Cytidine => Uridine. Cytidine + H2O <=> Uridine + Ammonia (R01878, EC 3.5.4.5). Catalysed by cytidine deaminase: cdd (JHS3_17020).
  Cytidine <=> Cytosine. Cytidine + Orthophosphate <=> Cytosine + alpha-D-Ribose 1-phosphate (R02296, EC 2.4.2.2). Catalysed by purine/pyrimidine-nucleoside phosphorylase: JHS3_14730.
  dUMP => dUDP. ATP + dUMP <=> ADP + dUDP (R02098, EC 2.7.4.9). Catalysed by dTMP kinase: tmk.
  dUMP => Deoxyuridine. dUMP + H2O <=> Deoxyuridine + Orthophosphate (R02102, EC 3.1.3.5). Catalysed by 5'-nucleotidase: JHS3_22840; 5'-nucleotidase: JHS3_12940; 5'/3'-nucleotidase: surE.
  dCMP => Deoxycytidine. dCMP + H2O <=> Deoxycytidine + Orthophosphate (R01664, EC 3.1.3.5). Catalysed by 5'-nucleotidase: JHS3_22840; 5'-nucleotidase: JHS3_12940; 5'/3'-nucleotidase: surE.
  dCMP <=> dCDP. ATP + dCMP <=> ADP + dCDP (R01665, EC 2.7.4.25). Catalysed by CMP/dCMP kinase: cmk.
  Deoxycytidine => Deoxyuridine. Deoxycytidine + H2O <=> Deoxyuridine + Ammonia (R02485, EC 3.5.4.5). Catalysed by cytidine deaminase: cdd.
  dCTP => dUTP. dCTP + H2O <=> dUTP + Ammonia (R02325, EC 3.5.4.13). Catalysed by dCTP deaminase: dcd (JHS3_09010).
  dTMP => Thymidine. dTMP + H2O <=> Thymidine + Orthophosphate (R01569, EC 3.1.3.5). Catalysed by 5'-nucleotidase: JHS3_22840; 5'-nucleotidase: JHS3_12940; 5'/3'-nucleotidase: surE.
  Thymidine <=> Thymine. Thymidine + Orthophosphate <=> Thymine + 2-Deoxy-D-ribose 1-phosphate (R01570, EC 2.4.2.2). Catalysed by purine/pyrimidine-nucleoside phosphorylase: JHS3_14730.
  dTTP => dTMP. dTTP + H2O <=> dTMP + Diphosphate (R11323, EC 3.6.1.-). Catalysed by nucleoside triphosphate pyrophosphatase: JHS3_24000.
  Adenosine <=> AMP. ATP + Adenosine <=> ADP + AMP (R00185, EC 2.7.1.20). Catalysed by adenosine kinase: JHS3_26980.
  Adenosine <=> Adenine. Adenosine + Orthophosphate <=> Adenine + alpha-D-Ribose 1-phosphate (R01561, EC 2.4.2.1). Catalysed by purine-nucleoside/S-methyl-5'-thioadenosine phosphorylase / adenosine deaminase: JHS3_02080; purine/pyrimidine-nucleoside phosphorylase: JHS3_14730.
  Xanthine => Xanthosine 5'-phosphate. Xanthosine 5'-phosphate + Diphosphate <=> Xanthine + 5-Phospho-alpha-D-ribose 1-diphosphate (R02142, EC 2.4.2.8). Catalysed by hypoxanthine phosphoribosyltransferase: JHS3_07710.
  Xanthosine 5'-phosphate => Xanthosine. Xanthosine 5'-phosphate + H2O <=> Xanthosine + Orthophosphate (R02719, EC 3.1.3.5). Catalysed by 5'-nucleotidase: JHS3_22840; 5'-nucleotidase: JHS3_12940; 5'/3'-nucleotidase: surE.
  Xanthosine <=> Xanthine. Xanthosine + Orthophosphate <=> Xanthine + alpha-D-Ribose 1-phosphate (R02297, EC 2.4.2.1). Catalysed by purine/pyrimidine-nucleoside phosphorylase: JHS3_14730.
  ATP => dATP. ATP + Formate <=> dATP + CO2 + H2O (R11634, EC 1.1.98.6). Catalysed by ribonucleoside-triphosphate reductase (formate): JHS3_24630.
  GTP => dGTP. GTP + Formate <=> dGTP + CO2 + H2O (R11633, EC 1.1.98.6). Catalysed by ribonucleoside-triphosphate reductase (formate): JHS3_24630.
  UTP => UMP. UTP + H2O <=> UMP + Diphosphate (R00662, EC 3.6.1.-). Catalysed by nucleoside triphosphate pyrophosphatase: JHS3_24000; UTP pyrophosphatase: JHS3_27910, JHS3_27950.
  UTP => dUTP. UTP + Formate <=> dUTP + CO2 + H2O (R11635, EC 1.1.98.6). Catalysed by ribonucleoside-triphosphate reductase (formate): JHS3_24630.
  CTP => CMP. CTP + H2O <=> CMP + Diphosphate (R00515, EC 3.6.1.-). Catalysed by nucleoside triphosphate pyrophosphatase: JHS3_24000.
  CTP => dCTP. CTP + Formate <=> dCTP + CO2 + H2O (R11636, EC 1.1.98.6). Catalysed by ribonucleoside-triphosphate reductase (formate): JHS3_24630.
  XTP => Xanthosine 5'-phosphate. XTP + H2O <=> Xanthosine 5'-phosphate + Diphosphate (R02720, EC 3.6.1.66). Catalysed by XTP/dITP diphosphohydrolase: JHS3_20640.
  dIDP <=> dITP. ATP + dIDP <=> ADP + dITP (R03530, EC 2.7.4.6). Catalysed by nucleoside-diphosphate kinase: ndk.
  dITP => 2'-Deoxyinosine 5'-phosphate. dITP + H2O <=> 2'-Deoxyinosine 5'-phosphate + Diphosphate (R03531, EC 3.6.1.66). Catalysed by XTP/dITP diphosphohydrolase: JHS3_20640.
  2'-Deoxyinosine 5'-phosphate => Deoxyinosine. 2'-Deoxyinosine 5'-phosphate + H2O <=> Deoxyinosine + Orthophosphate (R12958, EC 3.1.3.5). Catalysed by 5'-nucleotidase: JHS3_22840; 5'-nucleotidase: JHS3_12940; 5'/3'-nucleotidase: surE.
  IDP <=> ITP. ATP + IDP <=> ADP + ITP (R00722, EC 2.7.4.6). Catalysed by nucleoside-diphosphate kinase: ndk.
  dAMP <=> dADP. ATP + dAMP <=> ADP + dADP (R01547, EC 2.7.4.3). Catalysed by adenylate kinase: adk.
  dAMP => Deoxyadenosine. dAMP + H2O <=> Deoxyadenosine + Orthophosphate (R02088, EC 3.1.3.5). Catalysed by 5'-nucleotidase: JHS3_22840; 5'-nucleotidase: JHS3_12940; 5'/3'-nucleotidase: surE.

[Modules complete in this genome]
  Adenine ribonucleotide biosynthesis, IMP => ADP,ATP (M00049)
  Guanine ribonucleotide biosynthesis, IMP => GDP,GTP (M00050)
  Pyrimidine ribonucleotide biosynthesis, UMP => UDP/UTP,CDP/CTP (M00052)
  Deoxyribonucleotide biosynthesis, ADP/GDP/CDP/UDP => dATP/dGTP/dCTP/dUTP (M00053)
  Pyrimidine deoxyribonucleotide biosynthesis, UDP => dTTP (M00938)
